One subsystem of SRR9274953.asm1 (Gibbons-Lab/2021_microbiome_course_data), a genome-scale metabolic model of an organism or community that the file does not name: 8 reactions and 1 gene.
The model file names no subsystems; reactions are grouped by the subsystem or pathway that their identifiers have in BiGG, VMH, KEGG or MetaCyc, so a group may be only a fragment of its pathway.

1. NADH hydratase
   H2O + NADH → (R)-NADHX  (cytosol)
   Genes: k141_507_86 (can also be spontaneous)

2. NADHX epimerase
   Adenosine 5'-(3-{5-[(2S)-5-carbamoyl-2-hydroxy-3,4-dihydropyridin-1-yl]-5-deoxy-?-D-ribofuranosyl} dihydrogen diphosphate) ⇌ (R)-NADHX  (cytosol)

3. NADH hydratase
   H2O + NADH → Adenosine 5'-(3-{5-[(2S)-5-carbamoyl-2-hydroxy-3,4-dihydropyridin-1-yl]-5-deoxy-?-D-ribofuranosyl} dihydrogen diphosphate)  (cytosol)
   Genes: k141_507_86 (can also be spontaneous)

4. NADHX dehydratase
   ADP + Adenosine 5'-(3-{5-[(2S)-5-carbamoyl-2-hydroxy-3,4-dihydropyridin-1-yl]-5-deoxy-?-D-ribofuranosyl} dihydrogen diphosphate) → AMP + H+ + NADH + Phosphate  (cytosol)

5. NADPH hydratase
   H2O + NADPH → (R)-NADPHX  (cytosol)
   Genes: k141_507_86 (can also be spontaneous)

6. NADPHX epimerase
   (R)-NADPHX ⇌ (S)-NADPHX  (cytosol)

7. NADPHX dehydratase
   ADP + (S)-NADPHX → AMP + H+ + NADPH + Phosphate  (cytosol)

8. NADPH hydratase
   H2O + NADPH → (S)-NADPHX  (cytosol)
   Genes: k141_507_86 (can also be spontaneous)

Subsystem: Metabolite Repair